Novobiocin biosynthesis - Xanthomonas citri subsp. citri UI6
KEGG pathway xcj00401
Organism: Xanthomonas citri subsp. citri UI6 (Prokaryotes > Bacteria > other Gammaproteobacteria > Xanthomonas)
Genes are placed on KEGG's reference pathway by orthology. The organism may not use every step.
Class: Metabolism > Biosynthesis of other secondary metabolites

[Reactions]
L-Tyrosine <=> 3-(4-Hydroxyphenyl)pyruvate. L-Tyrosine + 2-Oxoglutarate <=> 3-(4-Hydroxyphenyl)pyruvate + L-Glutamate (R00734, EC 2.6.1.57, 2.6.1.9). Catalysed by histidinol-phosphate aminotransferase: J158_01776, J158_01974, J158_03585; aromatic-amino-acid transaminase: J158_00237.
Prephenate => 3-(4-Hydroxyphenyl)pyruvate. Prephenate + NAD+ <=> 3-(4-Hydroxyphenyl)pyruvate + CO2 + NADH + H+ (R01728, EC 1.3.1.12). Catalysed by prephenate dehydrogenase: J158_01672.
